A KEGG organism pathway
Organism: Cellvibrio sp. KY-YJ-3 (Prokaryotes > Bacteria > other Gammaproteobacteria > Cellvibrio)
Projected from a reference pathway through KEGG orthologs, so not all of it need apply to this organism.

[Reaction sequence 1 (genes listed for only part of it)]
(1) Palmitoyl-CoA => trans-Hexadec-2-enoyl-CoA. Palmitoyl-CoA + FAD <=> trans-Hexadec-2-enoyl-CoA + FADH2 (R01279, EC 1.3.99.-). Catalysed by acyl-CoA dehydrogenase: D0B88_03060.
(2) trans-Hexadec-2-enoyl-CoA <=> (S)-3-Hydroxyhexadecanoyl-CoA. (S)-3-Hydroxyhexadecanoyl-CoA <=> trans-Hexadec-2-enoyl-CoA + H2O (R04738, EC 4.2.1.17). Catalysed by 3-hydroxyacyl-CoA dehydrogenase / enoyl-CoA hydratase / 3-hydroxybutyryl-CoA epimerase / enoyl-CoA isomerase: fadB (D0B88_12395).
(3) (S)-3-Hydroxyhexadecanoyl-CoA <=> 3-Oxopalmitoyl-CoA. (S)-3-Hydroxyhexadecanoyl-CoA + NAD+ <=> 3-Oxopalmitoyl-CoA + NADH + H+ (R04737, EC 1.1.1.35). Catalysed by 3-hydroxyacyl-CoA dehydrogenase / enoyl-CoA hydratase / 3-hydroxybutyryl-CoA epimerase / enoyl-CoA isomerase: fadB.
(4) 3-Oxopalmitoyl-CoA <=> Tetradecanoyl-CoA + Acetyl-CoA. Tetradecanoyl-CoA + Acetyl-CoA <=> CoA + 3-Oxopalmitoyl-CoA (R03991, EC 2.3.1.16). Catalysed by acetyl-CoA acyltransferase: fadA (D0B88_12400).
(5) Tetradecanoyl-CoA => trans-Tetradec-2-enoyl-CoA. Tetradecanoyl-CoA + FAD <=> trans-Tetradec-2-enoyl-CoA + FADH2 (R03990, EC 1.3.99.-). Catalysed by acyl-CoA dehydrogenase: D0B88_03060.
(6) trans-Tetradec-2-enoyl-CoA <=> (S)-3-Hydroxytetradecanoyl-CoA. (S)-3-Hydroxytetradecanoyl-CoA <=> trans-Tetradec-2-enoyl-CoA + H2O (R04740, EC 4.2.1.17). Catalysed by 3-hydroxyacyl-CoA dehydrogenase / enoyl-CoA hydratase / 3-hydroxybutyryl-CoA epimerase / enoyl-CoA isomerase: fadB.
(7) (S)-3-Hydroxytetradecanoyl-CoA <=> 3-Oxotetradecanoyl-CoA. (S)-3-Hydroxytetradecanoyl-CoA + NAD+ <=> 3-Oxotetradecanoyl-CoA + NADH (R04739, EC 1.1.1.35). Catalysed by 3-hydroxyacyl-CoA dehydrogenase / enoyl-CoA hydratase / 3-hydroxybutyryl-CoA epimerase / enoyl-CoA isomerase: fadB.
(8) 3-Oxotetradecanoyl-CoA <=> Lauroyl-CoA + Acetyl-CoA. Lauroyl-CoA + Acetyl-CoA <=> CoA + 3-Oxotetradecanoyl-CoA (R03858, EC 2.3.1.16). Catalysed by acetyl-CoA acyltransferase: fadA.
(9) Lauroyl-CoA => 2-trans-Dodecenoyl-CoA. Lauroyl-CoA + FAD <=> 2-trans-Dodecenoyl-CoA + FADH2 (R03857, EC 1.3.99.-). Catalysed by acyl-CoA dehydrogenase: D0B88_03060.
(10) 2-trans-Dodecenoyl-CoA <=> (S)-3-Hydroxydodecanoyl-CoA. (S)-3-Hydroxydodecanoyl-CoA <=> 2-trans-Dodecenoyl-CoA + H2O (R04170, EC 4.2.1.17). Catalysed by 3-hydroxyacyl-CoA dehydrogenase / enoyl-CoA hydratase / 3-hydroxybutyryl-CoA epimerase / enoyl-CoA isomerase: fadB.
(11) (S)-3-Hydroxydodecanoyl-CoA <=> 3-Oxododecanoyl-CoA. (S)-3-Hydroxydodecanoyl-CoA + NAD+ <=> 3-Oxododecanoyl-CoA + NADH + H+ (R04741, EC 1.1.1.35). Catalysed by 3-hydroxyacyl-CoA dehydrogenase / enoyl-CoA hydratase / 3-hydroxybutyryl-CoA epimerase / enoyl-CoA isomerase: fadB.
(12) 3-Oxododecanoyl-CoA <=> Decanoyl-CoA + Acetyl-CoA. Decanoyl-CoA + Acetyl-CoA <=> CoA + 3-Oxododecanoyl-CoA (R04742, EC 2.3.1.16). Catalysed by acetyl-CoA acyltransferase: fadA.
(13) Decanoyl-CoA => trans-Dec-2-enoyl-CoA. Decanoyl-CoA + FAD <=> trans-Dec-2-enoyl-CoA + FADH2 (R04754, EC 1.3.99.-). Catalysed by acyl-CoA dehydrogenase: D0B88_03060.
(14) trans-Dec-2-enoyl-CoA <=> (S)-Hydroxydecanoyl-CoA. (S)-Hydroxydecanoyl-CoA <=> trans-Dec-2-enoyl-CoA + H2O (R04744, EC 4.2.1.17). Catalysed by 3-hydroxyacyl-CoA dehydrogenase / enoyl-CoA hydratase / 3-hydroxybutyryl-CoA epimerase / enoyl-CoA isomerase: fadB.
(15) (S)-Hydroxydecanoyl-CoA <=> 3-Oxodecanoyl-CoA. Reaction R04743. No gene is listed for this step.
(16) 3-Oxodecanoyl-CoA <=> Octanoyl-CoA + Acetyl-CoA. Octanoyl-CoA + Acetyl-CoA <=> CoA + 3-Oxodecanoyl-CoA (R03778, EC 2.3.1.16). Catalysed by acetyl-CoA acyltransferase: fadA.
(17) Octanoyl-CoA => trans-Oct-2-enoyl-CoA. Octanoyl-CoA + FAD <=> trans-Oct-2-enoyl-CoA + FADH2 (R03777, EC 1.3.99.-). Catalysed by acyl-CoA dehydrogenase: D0B88_03060.
(18) trans-Oct-2-enoyl-CoA <=> (S)-3-Hydroxyoctanoyl-CoA. (S)-3-Hydroxyoctanoyl-CoA <=> trans-Oct-2-enoyl-CoA + H2O (R04746, EC 4.2.1.17). Catalysed by 3-hydroxyacyl-CoA dehydrogenase / enoyl-CoA hydratase / 3-hydroxybutyryl-CoA epimerase / enoyl-CoA isomerase: fadB.
(19) (S)-3-Hydroxyoctanoyl-CoA <=> 3-Oxooctanoyl-CoA. (S)-3-Hydroxyoctanoyl-CoA + NAD+ <=> 3-Oxooctanoyl-CoA + NADH + H+ (R04745, EC 1.1.1.35). Catalysed by 3-hydroxyacyl-CoA dehydrogenase / enoyl-CoA hydratase / 3-hydroxybutyryl-CoA epimerase / enoyl-CoA isomerase: fadB.
(20) 3-Oxooctanoyl-CoA <=> Hexanoyl-CoA + Acetyl-CoA. Hexanoyl-CoA + Acetyl-CoA <=> CoA + 3-Oxooctanoyl-CoA (R04747, EC 2.3.1.16). Catalysed by acetyl-CoA acyltransferase: fadA.
(21) Hexanoyl-CoA => trans-Hex-2-enoyl-CoA. Hexanoyl-CoA + FAD <=> trans-Hex-2-enoyl-CoA + FADH2 (R04751, EC 1.3.99.-). Catalysed by acyl-CoA dehydrogenase: D0B88_03060.
(22) trans-Hex-2-enoyl-CoA <=> (S)-Hydroxyhexanoyl-CoA. (S)-Hydroxyhexanoyl-CoA <=> trans-Hex-2-enoyl-CoA + H2O (R04749, EC 4.2.1.17). Catalysed by 3-hydroxyacyl-CoA dehydrogenase / enoyl-CoA hydratase / 3-hydroxybutyryl-CoA epimerase / enoyl-CoA isomerase: fadB.
(23) (S)-Hydroxyhexanoyl-CoA <=> 3-Oxohexanoyl-CoA. (S)-Hydroxyhexanoyl-CoA + NAD+ <=> 3-Oxohexanoyl-CoA + NADH + H+ (R04748, EC 1.1.1.35). Catalysed by 3-hydroxyacyl-CoA dehydrogenase / enoyl-CoA hydratase / 3-hydroxybutyryl-CoA epimerase / enoyl-CoA isomerase: fadB.
(24) 3-Oxohexanoyl-CoA <=> Butanoyl-CoA + Acetyl-CoA. Acetyl-CoA + Butanoyl-CoA <=> CoA + 3-Oxohexanoyl-CoA (R01177, EC 2.3.1.16). Catalysed by acetyl-CoA acyltransferase: fadA.
(25) Butanoyl-CoA => Crotonoyl-CoA. Butanoyl-CoA + FAD <=> FADH2 + Crotonoyl-CoA (R01175, EC 1.3.99.-). Catalysed by acyl-CoA dehydrogenase: D0B88_03060.
(26) Crotonoyl-CoA <=> (S)-3-Hydroxybutanoyl-CoA. (S)-3-Hydroxybutanoyl-CoA <=> Crotonoyl-CoA + H2O (R03026, EC 4.2.1.17). Catalysed by 3-hydroxyacyl-CoA dehydrogenase / enoyl-CoA hydratase / 3-hydroxybutyryl-CoA epimerase / enoyl-CoA isomerase: fadB.
(27) (S)-3-Hydroxybutanoyl-CoA <=> Acetoacetyl-CoA. (S)-3-Hydroxybutanoyl-CoA + NAD+ <=> Acetoacetyl-CoA + NADH + H+ (R01975, EC 1.1.1.35). Catalysed by 3-hydroxyacyl-CoA dehydrogenase / enoyl-CoA hydratase / 3-hydroxybutyryl-CoA epimerase / enoyl-CoA isomerase: fadB.
(28) Acetoacetyl-CoA <=> Acetyl-CoA. 2 Acetyl-CoA <=> CoA + Acetoacetyl-CoA (R00238, EC 2.3.1.16). Catalysed by acetyl-CoA acyltransferase: fadA.

[Further reactions]
  Hexadecanoic acid <=> Palmitoyl-CoA. ATP + Hexadecanoic acid + CoA <=> AMP + Palmitoyl-CoA + Diphosphate (R01280, EC 6.2.1.3). Catalysed by long-chain-fatty-acid---CoA ligase: D0B88_16225, D0B88_00230.
  (S)-3-Hydroxybutanoyl-CoA <=> (R)-3-Hydroxybutanoyl-CoA (R03276, EC 5.1.2.3). Catalysed by 3-hydroxyacyl-CoA dehydrogenase / enoyl-CoA hydratase / 3-hydroxybutyryl-CoA epimerase / enoyl-CoA isomerase: fadB.
  cis,cis-3,6-Dodecadienoyl-CoA <=> trans,cis-Lauro-2,6-dienoyl-CoA (R04756, EC 5.3.3.8). Catalysed by 3-hydroxyacyl-CoA dehydrogenase / enoyl-CoA hydratase / 3-hydroxybutyryl-CoA epimerase / enoyl-CoA isomerase: fadB.
  Primary alcohol <=> Aldehyde. Primary alcohol + NAD+ <=> Aldehyde + NADH + H+ (R00623, EC 1.1.1.1). Catalysed by S-(hydroxymethyl)glutathione dehydrogenase / alcohol dehydrogenase: D0B88_02470.
  Oxidized rubredoxin => Reduced rubredoxin. 2 Reduced rubredoxin + NAD+ + H+ <=> 2 Oxidized rubredoxin + NADH (R02000, EC 1.18.1.3). Catalysed by 3-phenylpropionate/trans-cinnamate dioxygenase ferredoxin reductase component: D0B88_11650.

The pathway described above: Fatty acid degradation - Cellvibrio sp. KY-YJ-3
KEGG pathway cek00071
Class: Metabolism > Lipid metabolism

[Modules complete in this genome]
  beta-Oxidation, acyl-CoA synthesis (M00086)
  beta-Oxidation (M00087)
